AGORA 1.03 Staphylococcus haemolyticus JCSC1435: Citric acid cycle
Organism: Staphylococcus haemolyticus JCSC1435
23 reactions and 23 genes.

1. Aconitase (ACONT), EC 4.2.1.3
   Citrate <=> Isocitrate  (cytosol)
   Genes: 279808.3.peg.2462

2. aconitase (half-reaction B, Isocitrate hydro-lyase) (ACONTb), EC 4.2.1.3
   cis-Aconitate + Water <=> Isocitrate  (cytosol)
   Genes: g.652.peg.813 and unknown gene

3. Isocitrate Dehydrogenase (NADP) (ICDHy)
   Isocitrate + Nicotinamide adenine dinucleotide phosphate => 2-Oxoglutarate + carbon dioxide + Nicotinamide adenine dinucleotide phosphate - reduced  (cytosol)
   Genes: 279808.3.peg.2553

4. 2-oxoglutarate synthase (rev) (OOR2r)
   carbon dioxide + Reduced ferredoxin + Succinyl-CoA <=> 2-Oxoglutarate + Coenzyme A + Oxidized ferredoxin + proton  (cytosol)
   Genes: 279808.3.peg.1018 or 279808.3.peg.902

5. 2-oxoglutarate dehydrogenase (r0163c)
   2-Oxoglutarate + proton + Thiamine diphosphate => 3-Carboxy-1-hydroxypropyl-ThPP + carbon dioxide  (cytosol)
   Genes: g.652.peg.554

6. 3-Carboxy-1-hydroxypropyl-ThPP:lipoamide (3CARLPDH)
   3-Carboxy-1-hydroxypropyl-ThPP + lipoamide <=> S-Succinyldihydrolipoamide + Thiamine diphosphate  (cytosol)
   Genes: g.652.peg.554

7. aconitase (half-reaction A, Citrate hydro-lyase) (ACONTa), EC 4.2.1.3
   Citrate <=> cis-Aconitate + Water  (cytosol)
   Genes: unknown gene and g.652.peg.813

8. Oxaloacetate synthase, reversible (OAASr)
   Citrate + Coenzyme A + proton <=> Acetyl-CoA + Water + Oxaloacetate  (cytosol)
   Genes: 279808.3.peg.2552

9. ITP oxaloacetate carboxy lyase adding ITP phosphoenolpyruvate forming, irreversible (OAACLi)
   ITP(3-) + Oxaloacetate => carbon dioxide + IDP(3-) + Phosphoenolpyruvate  (cytosol)
   Genes: g.652.peg.740

10. phosphoenolpyruvate carboxykinase (PPCKr)
   ATP + Oxaloacetate <=> ADP + carbon dioxide + Phosphoenolpyruvate  (cytosol)
   Genes: 279808.3.peg.2204

11. succinate dehyrdogenase (SUCD4)
   Flavin adenine dinucleotide reduced + Ubiquinone-8 <=> Flavin adenine dinucleotide oxidized + Ubiquinol-8  (cytosol)
   Genes: (g.652.peg.827 and g.652.peg.305) or g.652.peg.860

12. fumarate reductase (FRD2)
   Fumarate + Menaquinol 8 => Menaquinone 8 + Succinate  (cytosol)
   Genes: 279808.3.peg.1605 and 279808.3.peg.1606 and 279808.3.peg.1607

13. Malate dehydrogenase (menaquinone 8 as acceptor) (MDH3)
   (S)-malate(2-) + Menaquinone 8 => Menaquinol 8 + Oxaloacetate  (cytosol)
   Genes: 279808.3.peg.533 or 279808.3.peg.781

14. succinate dehydrogenase (irreversible) (menaquinone8) (SUCDimq)
   Menaquinone 8 + Succinate => Fumarate + Menaquinol 8  (cytosol)
   Genes: 279808.3.peg.1605 and 279808.3.peg.1606

15. fumarate reductase (FRD3), EC 1.3.99.1
   2-Demethylmenaquinol 8 + Fumarate => 2-Demethylmenaquinone 8 + Succinate  (cytosol)
   Genes: 279808.3.peg.1605 and 279808.3.peg.1606 and 279808.3.peg.1607

16. succinate dehydrogenase (SUCD1), EC 1.3.5.1
   Flavin adenine dinucleotide oxidized + Succinate <=> Flavin adenine dinucleotide reduced + Fumarate  (cytosol)
   Genes: g.652.peg.305 and g.652.peg.827 and g.652.peg.860

17. fumarate reductase (FRD7)
   Fumarate + Ubiquinol-8 => Ubiquinone-8 + Succinate  (cytosol)

18. succinate dehydrogenase (irreversible) (SUCDi)
   Ubiquinone-8 + Succinate => Fumarate + Ubiquinol-8  (cytosol)
   Genes: 279808.3.peg.1605 and 279808.3.peg.1606

19. Fumarase (FUM), EC 4.2.1.2
   Fumarate + Water <=> (S)-malate(2-)  (cytosol)
   Genes: 279808.3.peg.2090

20. (S)-Malate:FAD oxidoreductase, irreversible (MALFADOi)
   Flavin adenine dinucleotide oxidized + (S)-malate(2-) => Flavin adenine dinucleotide reduced + Oxaloacetate  (cytosol)
   Genes: g.652.peg.2347 or g.652.peg.2558

21. Malate dehydrogenase (ubiquinone 8 as acceptor) (MDH2)
   (S)-malate(2-) + Ubiquinone-8 => Oxaloacetate + Ubiquinol-8  (cytosol)
   Genes: 279808.3.peg.533 or 279808.3.peg.781

22. succinyl-CoA synthetase (ADP-forming) (SUCOAS), EC 6.2.1.5
   ATP + Coenzyme A + Succinate <=> ADP + hydrogenphosphate + Succinyl-CoA  (cytosol)
   Genes: 279808.3.peg.1039 or 279808.3.peg.1040

23. succinyl-CoA:enzyme N6-(dihydrolipoyl)lysine S-succinyltransferase, irreversible (r0556ci)
   dihydrolipoamide + Succinyl-CoA => S-Succinyldihydrolipoamide + Coenzyme A  (cytosol)
   Genes: g.652.peg.775

Genes: g.652.peg.554, 279808.3.peg.2462, g.652.peg.813, 279808.3.peg.1605, 279808.3.peg.1606, 279808.3.peg.1607, 279808.3.peg.2090, 279808.3.peg.2553, g.652.peg.2347, g.652.peg.2558, 279808.3.peg.533, 279808.3.peg.781, g.652.peg.740, 279808.3.peg.2552, 279808.3.peg.1018, 279808.3.peg.902, 279808.3.peg.2204, g.652.peg.305, g.652.peg.827, g.652.peg.860, 279808.3.peg.1039, 279808.3.peg.1040, g.652.peg.775